Pathway: Biosynthesis of amino acids - Paenibacillus swuensis
KEGG pathway pswu01230
Organism: Paenibacillus swuensis (Prokaryotes > Bacteria > Bacilli > Paenibacillus)
The steps and any description are KEGG's general ones. This genome's genes are matched to them by orthology.
Only part of this genome's gene assignments is listed here.
Class: Pathway map

[Valine/isoleucine biosynthesis, pyruvate => valine / 2-oxobutanoate => isoleucine (module M00019, complete in this genome)]
Step 1: Pyruvate => (S)-2-Acetolactate. (S)-2-Acetolactate + CO2 <=> 2 Pyruvate (R00226, EC 2.2.1.6). Catalysed by acetolactate synthase I/II/III large subunit: SY83_08420; acetolactate synthase I/III small subunit: SY83_08415.
Step 2: (S)-2-Acetolactate <=> 3-Hydroxy-3-methyl-2-oxobutanoic acid (R05071, EC 1.1.1.86). Catalysed by ketol-acid reductoisomerase: SY83_08410.
Step 3: 3-Hydroxy-3-methyl-2-oxobutanoic acid => (R)-2,3-Dihydroxy-3-methylbutanoate. (R)-2,3-Dihydroxy-3-methylbutanoate + NADP+ <=> 3-Hydroxy-3-methyl-2-oxobutanoic acid + NADPH + H+ (R04440, EC 1.1.1.86). Catalysed by ketol-acid reductoisomerase: SY83_08410.
Alternative to steps 2-3: (S)-2-Acetolactate => (R)-2,3-Dihydroxy-3-methylbutanoate. (R)-2,3-Dihydroxy-3-methylbutanoate + NADP+ <=> (S)-2-Acetolactate + NADPH + H+ (R04439, EC 1.1.1.86). Catalysed by ketol-acid reductoisomerase: SY83_08410.
Step 4: (R)-2,3-Dihydroxy-3-methylbutanoate => 3-Methyl-2-oxobutanoic acid. (R)-2,3-Dihydroxy-3-methylbutanoate <=> 3-Methyl-2-oxobutanoic acid + H2O (R04441, EC 4.2.1.9). Catalysed by dihydroxy-acid dehydratase: SY83_22435.
Step 5: 3-Methyl-2-oxobutanoic acid <=> L-Valine. L-Valine + 2-Oxoglutarate <=> 3-Methyl-2-oxobutanoic acid + L-Glutamate (R01214, EC 2.6.1.42). Catalysed by branched-chain amino acid aminotransferase: SY83_13945.
Step 6: New starting compound: 2-Oxobutanoate => (S)-2-Aceto-2-hydroxybutanoate. Pyruvate + 2-Oxobutanoate <=> (S)-2-Aceto-2-hydroxybutanoate + CO2 (R08648, EC 2.2.1.6). Catalysed by acetolactate synthase I/II/III large subunit: SY83_08420; acetolactate synthase I/III small subunit: SY83_08415.
Step 7: (S)-2-Aceto-2-hydroxybutanoate <=> (R)-3-Hydroxy-3-methyl-2-oxopentanoate (R05069, EC 1.1.1.86). Catalysed by ketol-acid reductoisomerase: SY83_08410.
Step 8: (R)-3-Hydroxy-3-methyl-2-oxopentanoate => (R)-2,3-Dihydroxy-3-methylpentanoate. (R)-2,3-Dihydroxy-3-methylpentanoate + NADP+ <=> (R)-3-Hydroxy-3-methyl-2-oxopentanoate + NADPH + H+ (R05068, EC 1.1.1.86). Catalysed by ketol-acid reductoisomerase: SY83_08410.
Step 9: (R)-2,3-Dihydroxy-3-methylpentanoate => (S)-3-Methyl-2-oxopentanoic acid. (R)-2,3-Dihydroxy-3-methylpentanoate <=> (S)-3-Methyl-2-oxopentanoic acid + H2O (R05070, EC 4.2.1.9). Catalysed by dihydroxy-acid dehydratase: SY83_22435.
Step 10: (S)-3-Methyl-2-oxopentanoic acid <=> L-Isoleucine. L-Isoleucine + 2-Oxoglutarate <=> (S)-3-Methyl-2-oxopentanoic acid + L-Glutamate (R02199, EC 2.6.1.42). Catalysed by branched-chain amino acid aminotransferase: SY83_13945.

[Methionine biosynthesis, aspartate => homoserine => methionine (module M00017, complete in this genome)]
Step 1: L-Aspartate => 4-Phospho-L-aspartate. ATP + L-Aspartate <=> ADP + 4-Phospho-L-aspartate (R00480, EC 2.7.2.4). Catalysed by aspartate kinase: SY83_16320, SY83_19315.
Step 2: 4-Phospho-L-aspartate => L-Aspartate 4-semialdehyde. L-Aspartate 4-semialdehyde + Orthophosphate + NADP+ <=> 4-Phospho-L-aspartate + NADPH + H+ (R02291, EC 1.2.1.11). Catalysed by aspartate-semialdehyde dehydrogenase: SY83_16315.
Step 3: L-Aspartate 4-semialdehyde => L-Homoserine. L-Homoserine + NAD+ <=> L-Aspartate 4-semialdehyde + NADH + H+ (R01773, EC 1.1.1.3). Catalysed by homoserine dehydrogenase: SY83_13930. Alternatively: L-Homoserine + NADP+ <=> L-Aspartate 4-semialdehyde + NADPH + H+ (R01775, EC 1.1.1.3). Catalysed by homoserine dehydrogenase: SY83_13930.
Step 4: L-Homoserine => O-Succinyl-L-homoserine. Succinyl-CoA + L-Homoserine <=> CoA + O-Succinyl-L-homoserine (R01777, EC 2.3.1.46). Catalysed by homoserine O-succinyltransferase/O-acetyltransferase: SY83_22410.
Step 5: O-Succinyl-L-homoserine => L-Cystathionine. O-Succinyl-L-homoserine + L-Cysteine <=> L-Cystathionine + Succinate (R03260, EC 2.5.1.48). Catalysed by cystathionine gamma-synthase: SY83_22405.
Step 6: From the product of step 3: L-Homoserine => O-Phospho-L-homoserine. ATP + L-Homoserine <=> ADP + O-Phospho-L-homoserine (R01771, EC 2.7.1.39). Catalysed by homoserine kinase: SY83_13935; homoserine kinase type II: SY83_16530.
Step 7: O-Phospho-L-homoserine => L-Cystathionine. Reaction R13363.
Step 8: L-Cystathionine => L-Homocysteine. L-Cystathionine + H2O <=> L-Homocysteine + Ammonia + Pyruvate (R01286, EC 4.4.1.13). Catalysed by cysteine-S-conjugate beta-lyase: SY83_22400.
Step 9: L-Homocysteine => L-Methionine. 5-Methyltetrahydrofolate + L-Homocysteine <=> Tetrahydrofolate + L-Methionine (R00946, EC 2.1.1.13). Catalysed by 5-methyltetrahydrofolate--homocysteine methyltransferase: SY83_17975; methionine synthase / methylenetetrahydrofolate reductase (NADH): SY83_15620. Alternatively: 5-Methyltetrahydropteroyltri-L-glutamate + L-Homocysteine <=> Tetrahydropteroyltri-L-glutamate + L-Methionine (R04405, EC 2.1.1.14). Catalysed by 5-methyltetrahydropteroyltriglutamate--homocysteine methyltransferase: SY83_02620.

[Lysine biosynthesis, DAP aminotransferase pathway, aspartate => lysine (module M00527, complete in this genome)]
Step 1: L-Aspartate => 4-Phospho-L-aspartate. Reaction R00480 (SY83_16320, SY83_19315), as in step 1 of module M00017.
Step 2: 4-Phospho-L-aspartate => L-Aspartate 4-semialdehyde. Reaction R02291 (SY83_16315), as in step 2 of module M00017.
Step 3: L-Aspartate 4-semialdehyde => (2S,4S)-4-Hydroxy-2,3,4,5-tetrahydrodipicolinate. L-Aspartate 4-semialdehyde + Pyruvate <=> (2S,4S)-4-Hydroxy-2,3,4,5-tetrahydrodipicolinate + H2O (R10147, EC 4.3.3.7). Catalysed by 4-hydroxy-tetrahydrodipicolinate synthase: SY83_13435, SY83_16325.
Step 4: (2S,4S)-4-Hydroxy-2,3,4,5-tetrahydrodipicolinate => 2,3,4,5-Tetrahydrodipicolinate. 2,3,4,5-Tetrahydrodipicolinate + NAD+ + H2O <=> (2S,4S)-4-Hydroxy-2,3,4,5-tetrahydrodipicolinate + NADH + H+ (R04198, EC 1.17.1.8). Catalysed by 4-hydroxy-tetrahydrodipicolinate reductase: SY83_18440. Alternatively: 2,3,4,5-Tetrahydrodipicolinate + NADP+ + H2O <=> (2S,4S)-4-Hydroxy-2,3,4,5-tetrahydrodipicolinate + NADPH + H+ (R04199, EC 1.17.1.8). Catalysed by 4-hydroxy-tetrahydrodipicolinate reductase: SY83_18440.
Step 5: 2,3,4,5-Tetrahydrodipicolinate => LL-2,6-Diaminoheptanedioate. LL-2,6-Diaminoheptanedioate + 2-Oxoglutarate <=> 2,3,4,5-Tetrahydrodipicolinate + L-Glutamate + H2O (R07613, EC 2.6.1.83). Catalysed by LL-diaminopimelate aminotransferase: SY83_15170, SY83_22480.
Step 6: LL-2,6-Diaminoheptanedioate <=> meso-2,6-Diaminoheptanedioate (R02735, EC 5.1.1.7). Catalysed by diaminopimelate epimerase: SY83_15615.
Step 7: meso-2,6-Diaminoheptanedioate => L-Lysine. meso-2,6-Diaminoheptanedioate <=> L-Lysine + CO2 (R00451, EC 4.1.1.20). Catalysed by diaminopimelate decarboxylase: SY83_18890.

[Histidine biosynthesis, PRPP => histidine (module M00026, complete in this genome)]
Step 1: 5-Phospho-alpha-D-ribose 1-diphosphate => 1-(5-Phospho-D-ribosyl)-ATP. 1-(5-Phospho-D-ribosyl)-ATP + Diphosphate <=> ATP + 5-Phospho-alpha-D-ribose 1-diphosphate (R01071, EC 2.4.2.17). Catalysed by ATP phosphoribosyltransferase: SY83_11735; ATP phosphoribosyltransferase regulatory subunit: SY83_11730.
Step 2: 1-(5-Phospho-D-ribosyl)-ATP => Phosphoribosyl-AMP. 1-(5-Phospho-D-ribosyl)-ATP + H2O <=> Phosphoribosyl-AMP + Diphosphate (R04035, EC 3.6.1.31). Catalysed by phosphoribosyl-AMP cyclohydrolase / phosphoribosyl-ATP pyrophosphohydrolase: SY83_11765.
Step 3: Phosphoribosyl-AMP => 5-(5-Phospho-D-ribosylaminoformimino)-1-(5-phosphoribosyl)-imidazole-4-carboxamide. Phosphoribosyl-AMP + H2O <=> 5-(5-Phospho-D-ribosylaminoformimino)-1-(5-phosphoribosyl)-imidazole-4-carboxamide (R04037, EC 3.5.4.19). Catalysed by phosphoribosyl-AMP cyclohydrolase / phosphoribosyl-ATP pyrophosphohydrolase: SY83_11765.
Step 4: 5-(5-Phospho-D-ribosylaminoformimino)-1-(5-phosphoribosyl)-imidazole-4-carboxamide <=> N-(5'-Phospho-D-1'-ribulosylformimino)-5-amino-1-(5''-phospho-D-ribosyl)-4-imidazolecarboxamide (R04640, EC 5.3.1.16). Catalysed by phosphoribosylformimino-5-aminoimidazole carboxamide ribotide isomerase: SY83_11755.
Step 5: N-(5'-Phospho-D-1'-ribulosylformimino)-5-amino-1-(5''-phospho-D-ribosyl)-4-imidazolecarboxamide => D-erythro-1-(Imidazol-4-yl)glycerol 3-phosphate. N-(5'-Phospho-D-1'-ribulosylformimino)-5-amino-1-(5''-phospho-D-ribosyl)-4-imidazolecarboxamide + L-Glutamine <=> D-erythro-1-(Imidazol-4-yl)glycerol 3-phosphate + 1-(5'-Phosphoribosyl)-5-amino-4-imidazolecarboxamide + L-Glutamate (R04558, EC 4.3.2.10). Catalysed by imidazole glycerol-phosphate synthase subunit HisF: SY83_11760; imidazole glycerol-phosphate synthase subunit HisH: hisH (SY83_11750).
Step 6: D-erythro-1-(Imidazol-4-yl)glycerol 3-phosphate => 3-(Imidazol-4-yl)-2-oxopropyl phosphate. D-erythro-1-(Imidazol-4-yl)glycerol 3-phosphate <=> 3-(Imidazol-4-yl)-2-oxopropyl phosphate + H2O (R03457, EC 4.2.1.19). Catalysed by imidazoleglycerol-phosphate dehydratase: SY83_11745.
Step 7: 3-(Imidazol-4-yl)-2-oxopropyl phosphate => L-Histidinol phosphate. L-Histidinol phosphate + 2-Oxoglutarate <=> 3-(Imidazol-4-yl)-2-oxopropyl phosphate + L-Glutamate (R03243, EC 2.6.1.9). Catalysed by histidinol-phosphate aminotransferase: SY83_18520.
Step 8: L-Histidinol phosphate => L-Histidinol. L-Histidinol phosphate + H2O <=> L-Histidinol + Orthophosphate (R03013, EC 3.1.3.15). Catalysed by histidinol-phosphatase (PHP family): SY83_07510, SY83_11770.
Step 9: L-Histidinol => L-Histidinal. L-Histidinol + NAD+ <=> L-Histidinal + NADH + H+ (R03012, EC 1.1.1.23). Catalysed by histidinol dehydrogenase: SY83_11740.
Step 10: L-Histidinal => L-Histidine. L-Histidinal + H2O + NAD+ <=> L-Histidine + NADH + H+ (R01163, EC 1.1.1.23). Catalysed by histidinol dehydrogenase: SY83_11740.

[Shikimate pathway, phosphoenolpyruvate + erythrose-4P => chorismate (module M00022, complete in this genome)]
Step 1: Phosphoenolpyruvate + D-Erythrose 4-phosphate => 2-Dehydro-3-deoxy-D-arabino-heptonate 7-phosphate. Phosphoenolpyruvate + D-Erythrose 4-phosphate + H2O <=> 2-Dehydro-3-deoxy-D-arabino-heptonate 7-phosphate + Orthophosphate (R01826, EC 2.5.1.54). Catalysed by 3-deoxy-7-phosphoheptulonate synthase: SY83_22300.
Step 2: 2-Dehydro-3-deoxy-D-arabino-heptonate 7-phosphate => 3-Dehydroquinate. 2-Dehydro-3-deoxy-D-arabino-heptonate 7-phosphate <=> 3-Dehydroquinate + Orthophosphate (R03083, EC 4.2.3.4). Catalysed by 3-dehydroquinate synthase: SY83_18560.
Step 3: 3-Dehydroquinate => 3-Dehydroshikimate. 3-Dehydroquinate <=> 3-Dehydroshikimate + H2O (R03084, EC 4.2.1.10). Catalysed by 3-dehydroquinate dehydratase II: SY83_19330.
Step 4: 3-Dehydroshikimate => Shikimate. Shikimate + NADP+ <=> 3-Dehydroshikimate + NADPH + H+ (R02413, EC 1.1.1.25). Catalysed by shikimate dehydrogenase: SY83_14420.
Step 5: Shikimate => Shikimate 3-phosphate. ATP + Shikimate <=> ADP + Shikimate 3-phosphate (R02412, EC 2.7.1.71). Catalysed by shikimate kinase: SY83_15395.
Step 6: Shikimate 3-phosphate => 5-O-(1-Carboxyvinyl)-3-phosphoshikimate. Phosphoenolpyruvate + Shikimate 3-phosphate <=> Orthophosphate + 5-O-(1-Carboxyvinyl)-3-phosphoshikimate (R03460, EC 2.5.1.19). Catalysed by 3-phosphoshikimate 1-carboxyvinyltransferase: SY83_15410.
Step 7: 5-O-(1-Carboxyvinyl)-3-phosphoshikimate => Chorismate. 5-O-(1-Carboxyvinyl)-3-phosphoshikimate <=> Chorismate + Orthophosphate (R01714, EC 4.2.3.5). Catalysed by chorismate synthase: SY83_18565.

[Ornithine biosynthesis, glutamate => ornithine (module M00028, complete in this genome)]
Step 1: L-Glutamate => N-Acetyl-L-glutamate. Acetyl-CoA + L-Glutamate <=> CoA + N-Acetyl-L-glutamate (R00259, EC 2.3.1.1). Catalysed by amino-acid N-acetyltransferase: SY83_14575; glutamate N-acetyltransferase / amino-acid N-acetyltransferase: SY83_11115.
Step 2: N-Acetyl-L-glutamate => N-Acetyl-L-glutamate 5-phosphate. ATP + N-Acetyl-L-glutamate <=> ADP + N-Acetyl-L-glutamate 5-phosphate (R02649, EC 2.7.2.8). Catalysed by acetylglutamate kinase: SY83_08895, SY83_11120.
Step 3: N-Acetyl-L-glutamate 5-phosphate => N-Acetyl-L-glutamate 5-semialdehyde. N-Acetyl-L-glutamate 5-semialdehyde + Orthophosphate + NADP+ <=> N-Acetyl-L-glutamate 5-phosphate + NADPH + H+ (R03443, EC 1.2.1.38). Catalysed by N-acetyl-gamma-glutamyl-phosphate reductase: argC (SY83_11110).
Step 4: N-Acetyl-L-glutamate 5-semialdehyde => N-Acetylornithine. N-Acetylornithine + 2-Oxoglutarate <=> N-Acetyl-L-glutamate 5-semialdehyde + L-Glutamate (R02283, EC 2.6.1.11). Catalysed by acetylornithine/N-succinyldiaminopimelate aminotransferase: SY83_11125.
Step 5: N-Acetylornithine => L-Ornithine. N-Acetylornithine + H2O <=> Acetate + L-Ornithine (R00669, EC 3.5.1.16). Catalysed by acetylornithine deacetylase: SY83_08895. Alternatively: N-Acetylornithine + L-Glutamate <=> L-Ornithine + N-Acetyl-L-glutamate (R02282, EC 2.3.1.35). Catalysed by glutamate N-acetyltransferase / amino-acid N-acetyltransferase: SY83_11115.

[Glycolysis, core module involving three-carbon compounds (module M00002, complete in this genome)]
Step 1: Glycerone phosphate <=> D-Glyceraldehyde 3-phosphate. D-Glyceraldehyde 3-phosphate <=> Glycerone phosphate (R01015, EC 5.3.1.1). Catalysed by triosephosphate isomerase (TIM): tpiA (SY83_11875).
Step 2: D-Glyceraldehyde 3-phosphate <=> 3-Phospho-D-glyceroyl phosphate. D-Glyceraldehyde 3-phosphate + Orthophosphate + NAD+ <=> 3-Phospho-D-glyceroyl phosphate + NADH + H+ (R01061, EC 1.2.1.12). Catalysed by glyceraldehyde 3-phosphate dehydrogenase (phosphorylating): SY83_11865.
Step 3: 3-Phospho-D-glyceroyl phosphate <=> 3-Phospho-D-glycerate. ATP + 3-Phospho-D-glycerate <=> ADP + 3-Phospho-D-glyceroyl phosphate (R01512, EC 2.7.2.3). Catalysed by phosphoglycerate kinase: pgk (SY83_11870).
Step 4: 3-Phospho-D-glycerate <=> 2-Phospho-D-glycerate. 2-Phospho-D-glycerate <=> 3-Phospho-D-glycerate (R01518, EC 5.4.2.11, 5.4.2.12). Catalysed by 2,3-bisphosphoglycerate-independent phosphoglycerate mutase: SY83_11880; 2,3-bisphosphoglycerate-dependent phosphoglycerate mutase: SY83_18500.
Step 5: 2-Phospho-D-glycerate <=> Phosphoenolpyruvate. 2-Phospho-D-glycerate <=> Phosphoenolpyruvate + H2O (R00658, EC 4.2.1.11). Catalysed by enolase 1/2/3: eno (SY83_11885).
Step 6: Phosphoenolpyruvate => Pyruvate. ATP + Pyruvate <=> ADP + Phosphoenolpyruvate (R00200, EC 2.7.1.40). Catalysed by pyruvate kinase: SY83_15730, SY83_21590.

[Pentose phosphate pathway, non-oxidative phase, fructose-6P => ribose-5P (module M00007, complete in this genome)]
Step 1: D-Fructose 6-phosphate + D-Glyceraldehyde 3-phosphate <=> D-Erythrose 4-phosphate + D-Xylulose 5-phosphate (R01067, EC 2.2.1.1). Catalysed by transketolase: SY83_08735, SY83_08885, SY83_08890, SY83_17020.
Step 2: D-Erythrose 4-phosphate + D-Fructose 6-phosphate <=> Sedoheptulose 7-phosphate + D-Glyceraldehyde 3-phosphate. Sedoheptulose 7-phosphate + D-Glyceraldehyde 3-phosphate <=> D-Erythrose 4-phosphate + D-Fructose 6-phosphate (R08575, EC 2.2.1.2). Catalysed by transaldolase: SY83_17025, SY83_22185.
Step 3: Sedoheptulose 7-phosphate + D-Glyceraldehyde 3-phosphate <=> D-Ribose 5-phosphate + D-Xylulose 5-phosphate (R01641, EC 2.2.1.1). Catalysed by transketolase: SY83_08735, SY83_08885, SY83_08890, SY83_17020.
Step 4: D-Xylulose 5-phosphate <=> D-Ribulose 5-phosphate. D-Ribulose 5-phosphate <=> D-Xylulose 5-phosphate (R01529, EC 5.1.3.1). Catalysed by ribulose-phosphate 3-epimerase: SY83_15690, SY83_20270.
Step 5: D-Ribulose 5-phosphate <=> D-Ribose 5-phosphate. D-Ribose 5-phosphate <=> D-Ribulose 5-phosphate (R01056, EC 5.3.1.6). Catalysed by ribose 5-phosphate isomerase B: SY83_10655.

[Formaldehyde assimilation, ribulose monophosphate pathway (module M00345, complete in this genome)]
Step 1: D-Ribulose 5-phosphate + Formaldehyde <=> D-arabino-Hex-3-ulose 6-phosphate (R05338, EC 4.1.2.43). Catalysed by 3-hexulose-6-phosphate synthase: SY83_08105.
Step 2: D-arabino-Hex-3-ulose 6-phosphate <=> D-Fructose 6-phosphate (R05339, EC 5.3.1.27). Catalysed by 6-phospho-3-hexuloisomerase: SY83_08110.
Step 3: D-Fructose 6-phosphate <=> D-Fructose 1,6-bisphosphate. ATP + D-Fructose 6-phosphate <=> ADP + D-Fructose 1,6-bisphosphate (R00756, EC 2.7.1.11). Catalysed by 6-phosphofructokinase 1: SY83_20675.
Step 4: D-Fructose 1,6-bisphosphate <=> D-Glyceraldehyde 3-phosphate. D-Fructose 1,6-bisphosphate <=> Glycerone phosphate + D-Glyceraldehyde 3-phosphate (R01068, EC 4.1.2.13). Catalysed by fructose-bisphosphate aldolase, class II: kbaY (SY83_05875).

[Serine biosynthesis, glycerate-3P => serine (module M00020, complete in this genome)]
Step 1: 3-Phospho-D-glycerate <=> 3-Phosphonooxypyruvate. 3-Phospho-D-glycerate + NAD+ <=> 3-Phosphonooxypyruvate + NADH + H+ (R01513, EC 1.1.1.95). Catalysed by D-3-phosphoglycerate dehydrogenase / 2-oxoglutarate reductase: SY83_18760.
Step 2: 3-Phosphonooxypyruvate <=> O-Phospho-L-serine. O-Phospho-L-serine + 2-Oxoglutarate <=> 3-Phosphonooxypyruvate + L-Glutamate (R04173, EC 2.6.1.52). Catalysed by phosphoserine aminotransferase: SY83_22280.
Step 3: O-Phospho-L-serine => L-Serine. O-Phospho-L-serine + H2O <=> L-Serine + Orthophosphate (R00582, EC 3.1.3.3). Catalysed by phosphoserine phosphatase: SY83_17985.

[Citrate cycle, first carbon oxidation, oxaloacetate => 2-oxoglutarate (module M00010, complete in this genome)]
Step 1: Oxaloacetate + Acetyl-CoA => Citrate. Citrate + CoA <=> Acetyl-CoA + H2O + Oxaloacetate (R00351, EC 2.3.3.1, 2.3.3.5). Catalysed by citrate synthase: SY83_21565.
Step 2: Citrate => Isocitrate. Citrate <=> cis-Aconitate + H2O (R01325, EC 4.2.1.3). Catalysed by aconitate hydratase: SY83_02760. Then: Isocitrate <=> cis-Aconitate + H2O (R01900, EC 4.2.1.3). Catalysed by aconitate hydratase: SY83_02760. Alternatively: Citrate <=> Isocitrate (R01324, EC 4.2.1.3). Catalysed by aconitate hydratase: SY83_02760.
Step 3: Isocitrate => 2-Oxoglutarate. Isocitrate + NADP+ <=> Oxalosuccinate + NADPH + H+ (R01899, EC 1.1.1.42). Catalysed by isocitrate dehydrogenase: SY83_21560. Then: Oxalosuccinate <=> 2-Oxoglutarate + CO2 (R00268, EC 1.1.1.42). Catalysed by isocitrate dehydrogenase: SY83_21560. Alternatively: Isocitrate + NADP+ <=> 2-Oxoglutarate + CO2 + NADPH + H+ (R00267, EC 1.1.1.42). Catalysed by isocitrate dehydrogenase: SY83_21560.

[Proline biosynthesis, glutamate => proline (module M00015, complete in this genome)]
Step 1: L-Glutamate => L-Glutamyl 5-phosphate. ATP + L-Glutamate <=> ADP + L-Glutamyl 5-phosphate (R00239, EC 2.7.2.11). Catalysed by glutamate 5-kinase: SY83_18300.
Step 2: L-Glutamyl 5-phosphate => L-Glutamate 5-semialdehyde. L-Glutamate 5-semialdehyde + Orthophosphate + NADP+ <=> L-Glutamyl 5-phosphate + NADPH + H+ (R03313, EC 1.2.1.41). Catalysed by glutamate-5-semialdehyde dehydrogenase: proA (SY83_18305).
Step 3: L-Glutamate 5-semialdehyde => (S)-1-Pyrroline-5-carboxylate. L-Glutamate 5-semialdehyde <=> (S)-1-Pyrroline-5-carboxylate + H2O (R03314). Non-enzymatic.
Step 4: (S)-1-Pyrroline-5-carboxylate => L-Proline. L-Proline + NADP+ <=> (S)-1-Pyrroline-5-carboxylate + NADPH + H+ (R01251, EC 1.5.1.2). Catalysed by pyrroline-5-carboxylate reductase: SY83_18310.

[Arginine biosynthesis, ornithine => arginine (module M00844, complete in this genome)]
Step 1: Carbamoyl phosphate + L-Ornithine => L-Citrulline. Carbamoyl phosphate + L-Ornithine <=> Orthophosphate + L-Citrulline (R01398, EC 2.1.3.3). Catalysed by ornithine carbamoyltransferase: SY83_11130.
Step 2: L-Citrulline + L-Aspartate => N-(L-Arginino)succinate. ATP + L-Citrulline + L-Aspartate <=> AMP + Diphosphate + N-(L-Arginino)succinate (R01954, EC 6.3.4.5). Catalysed by argininosuccinate synthase: SY83_11135.
Step 3: N-(L-Arginino)succinate => L-Arginine + Fumarate. N-(L-Arginino)succinate <=> Fumarate + L-Arginine (R01086, EC 4.3.2.1). Catalysed by argininosuccinate lyase: SY83_11140.

[Cysteine biosynthesis, serine => cysteine (module M00021, complete in this genome)]
Step 1: L-Serine => O-Acetyl-L-serine. L-Serine + Acetyl-CoA <=> O-Acetyl-L-serine + CoA (R00586, EC 2.3.1.30). Catalysed by serine O-acetyltransferase: SY83_11305.
Step 2: O-Acetyl-L-serine + Hydrogen sulfide => L-Cysteine. O-Acetyl-L-serine + Hydrogen sulfide <=> L-Cysteine + Acetate (R00897, EC 2.5.1.47). Catalysed by cysteine synthase: SY83_06380, SY83_22525.

[Tryptophan biosynthesis, chorismate => tryptophan (module M00023, partly present)]
Step 1: Chorismate => Anthranilate. Chorismate + Ammonia <=> Anthranilate + Pyruvate + H2O (R00985, EC 4.1.3.27). Catalysed by anthranilate synthase component I: SY83_18550. Alternatively: Chorismate + L-Glutamine <=> Anthranilate + Pyruvate + L-Glutamate (R00986, EC 4.1.3.27). Catalysed by anthranilate synthase component I: SY83_18550.
Step 2: Anthranilate => N-(5-Phospho-D-ribosyl)anthranilate. N-(5-Phospho-D-ribosyl)anthranilate + Diphosphate <=> Anthranilate + 5-Phospho-alpha-D-ribose 1-diphosphate (R01073, EC 2.4.2.18). Catalysed by anthranilate phosphoribosyltransferase: SY83_13920, SY83_18545, SY83_19565.
Step 3: N-(5-Phospho-D-ribosyl)anthranilate <=> 1-(2-Carboxyphenylamino)-1-deoxy-D-ribulose 5-phosphate (R03509, EC 5.3.1.24). Catalysed by phosphoribosylanthranilate isomerase: SY83_18535.
Step 4: 1-(2-Carboxyphenylamino)-1-deoxy-D-ribulose 5-phosphate => Indoleglycerol phosphate. 1-(2-Carboxyphenylamino)-1-deoxy-D-ribulose 5-phosphate <=> Indoleglycerol phosphate + CO2 + H2O (R03508, EC 4.1.1.48). Catalysed by indole-3-glycerol phosphate synthase: SY83_18540.
Step 5: Indoleglycerol phosphate => L-Tryptophan. L-Serine + Indoleglycerol phosphate <=> L-Tryptophan + D-Glyceraldehyde 3-phosphate + H2O (R02722, EC 4.2.1.20). Catalysed by tryptophan synthase alpha chain: SY83_18525; tryptophan synthase beta chain: SY83_18530.

[Phenylalanine biosynthesis, chorismate => phenylpyruvate => phenylalanine (module M00024, partly present)]
Step 1: Chorismate <=> Prephenate (R01715, EC 5.4.99.5). Catalysed by chorismate mutase: SY83_18555; chorismate mutase: SY83_13925.
Step 2: Prephenate => Phenylpyruvate. Prephenate <=> Phenylpyruvate + H2O + CO2 (R01373, EC 4.2.1.51). Catalysed by prephenate dehydratase: SY83_13940.
Step 3: Phenylpyruvate => L-Phenylalanine. L-Phenylalanine + 2-Oxoglutarate <=> Phenylpyruvate + L-Glutamate (R00694, EC 2.6.1.9). Catalysed by histidinol-phosphate aminotransferase: SY83_18520.

[Tyrosine biosynthesis, chorismate => HPP => tyrosine (module M00025, partly present)]
Step 1: Chorismate => Prephenate. Reaction R01715 (SY83_18555, SY83_13925), as in step 1 of module M00024.
Step 2: Prephenate => 3-(4-Hydroxyphenyl)pyruvate. Prephenate + NAD+ <=> 3-(4-Hydroxyphenyl)pyruvate + CO2 + NADH + H+ (R01728, EC 1.3.1.12). Catalysed by prephenate dehydrogenase: SY83_18515.
Step 3: 3-(4-Hydroxyphenyl)pyruvate => L-Tyrosine. L-Tyrosine + 2-Oxoglutarate <=> 3-(4-Hydroxyphenyl)pyruvate + L-Glutamate (R00734, EC 2.6.1.9). Catalysed by histidinol-phosphate aminotransferase: SY83_18520.

[Isoleucine biosynthesis, pyruvate => 2-oxobutanoate (module M00535, partly present)]
Step 1: Pyruvate => (R)-2-Methylmalate. Reaction R07399.
Step 2: (R)-2-Methylmalate => 2-Methylmaleate. (R)-2-Methylmalate <=> 2-Methylmaleate + H2O (R03896, EC 4.2.1.35). Catalysed by 3-isopropylmalate/(R)-2-methylmalate dehydratase large subunit: SY83_18280; 3-isopropylmalate/(R)-2-methylmalate dehydratase small subunit: SY83_18275.
Step 3: 2-Methylmaleate => D-erythro-3-Methylmalate. 2-Methylmaleate + H2O <=> D-erythro-3-Methylmalate (R03898, EC 4.2.1.35). Catalysed by 3-isopropylmalate/(R)-2-methylmalate dehydratase large subunit: SY83_18280; 3-isopropylmalate/(R)-2-methylmalate dehydratase small subunit: SY83_18275.
Step 4: D-erythro-3-Methylmalate => 2-Oxobutanoate. 2-Oxobutanoate + CO2 + NADH + H+ <=> D-erythro-3-Methylmalate + NAD+ (R00994, EC 1.1.1.85). Catalysed by 3-isopropylmalate dehydrogenase: SY83_08395.

[Further reactions]
N-Succinyl-2-L-amino-6-oxoheptanedioate => N-Succinyl-LL-2,6-diaminoheptanedioate. N-Succinyl-LL-2,6-diaminoheptanedioate + 2-Oxoglutarate <=> N-Succinyl-2-L-amino-6-oxoheptanedioate + L-Glutamate (R04475, EC 2.6.1.17). Catalysed by acetylornithine/N-succinyldiaminopimelate aminotransferase: SY83_11125.
N-Acetyl-L-citrulline => L-Citrulline. N-Acetyl-L-citrulline + H2O <=> Acetate + L-Citrulline (R09107, EC 3.5.1.16). Catalysed by acetylornithine deacetylase: SY83_08895.
L-Threonine => 2-Oxobutanoate. L-Threonine <=> 2-Oxobutanoate + Ammonia (R00996, EC 4.3.1.19). Catalysed by threonine dehydratase: SY83_04450.
L-Methionine => S-Adenosyl-L-methionine. Orthophosphate + Diphosphate + S-Adenosyl-L-methionine <=> ATP + L-Methionine + H2O (R00177, EC 2.5.1.6). Catalysed by S-adenosylmethionine synthetase: SY83_10925.
S-Adenosyl-L-homocysteine => S-Ribosyl-L-homocysteine. S-Adenosyl-L-homocysteine + H2O <=> S-Ribosyl-L-homocysteine + Adenine (R00194, EC 3.2.2.9). Catalysed by adenosylhomocysteine nucleosidase: SY83_15455.
L-Arginine => L-Ornithine + Urea. L-Arginine + H2O <=> L-Ornithine + Urea (R00551, EC 3.5.3.1). Catalysed by arginase: SY83_02435.
L-2-Aminoadipate => LysW-gamma-L-alpha-aminoadipate. L-2-Aminoadipate + alpha-Aminoadipate carrier protein LysW + ATP <=> LysW-gamma-L-alpha-aminoadipate + ADP + Orthophosphate (R09775, EC 6.3.2.43). Catalysed by [lysine-biosynthesis-protein LysW]---L-2-aminoadipate ligase: SY83_08915.
LysW-gamma-L-alpha-aminoadipyl 6-phosphate => LysW-gamma-L-alpha-aminoadipate 6-semialdehyde. LysW-gamma-L-alpha-aminoadipyl 6-phosphate + NADPH + H+ <=> LysW-gamma-L-alpha-aminoadipate 6-semialdehyde + NADP+ + Orthophosphate (R09777, EC 1.2.1.103). Catalysed by [amino group carrier protein]-6-phospho-L-2-aminoadipate/5-phospho-L-glutamate reductase: SY83_08900.
O-Phospho-L-homoserine => L-Threonine. O-Phospho-L-homoserine + H2O <=> L-Threonine + Orthophosphate (R01466, EC 4.2.3.1). Catalysed by threonine synthase: SY83_02045, SY83_09825, SY83_13480.
LysW-L-glutamyl 5-phosphate => LysW-L-glutamate 5-semialdehyde. LysW-L-glutamyl 5-phosphate + NADPH + H+ <=> LysW-L-glutamate 5-semialdehyde + NADP+ + Orthophosphate (R10931, EC 1.2.1.106). Catalysed by [amino group carrier protein]-6-phospho-L-2-aminoadipate/5-phospho-L-glutamate reductase: SY83_08900.
L-Arogenate => L-Phenylalanine. L-Arogenate <=> L-Phenylalanine + H2O + CO2 (R00691, EC 4.2.1.51). Catalysed by prephenate dehydratase: SY83_13940.
D-Ribose 5-phosphate => 5-Phospho-alpha-D-ribose 1-diphosphate. ATP + D-Ribose 5-phosphate <=> AMP + 5-Phospho-alpha-D-ribose 1-diphosphate (R01049, EC 2.7.6.1). Catalysed by ribose-phosphate pyrophosphokinase: SY83_11775.
3-Methyl-2-oxobutanoic acid => alpha-Isopropylmalate. alpha-Isopropylmalate + CoA <=> Acetyl-CoA + 3-Methyl-2-oxobutanoic acid + H2O (R01213, EC 2.3.3.13). Catalysed by 2-isopropylmalate synthase: SY83_08405, SY83_17215, SY83_20575.
alpha-Isopropylmalate => (2R,3S)-3-Isopropylmalate. (2R,3S)-3-Isopropylmalate <=> alpha-Isopropylmalate (R10170, EC 4.2.1.33). Catalysed by 3-isopropylmalate/(R)-2-methylmalate dehydratase large subunit: SY83_18280; 3-isopropylmalate/(R)-2-methylmalate dehydratase small subunit: SY83_18275.
(2R,3S)-3-Isopropylmalate => 4-Methyl-2-oxopentanoate. (2R,3S)-3-Isopropylmalate + NAD+ <=> 4-Methyl-2-oxopentanoate + CO2 + NADH + H+ (R10052, EC 1.1.1.85). Catalysed by 3-isopropylmalate dehydrogenase: SY83_08395.
L-Aspartate => L-Asparagine. ATP + L-Aspartate + L-Glutamine + H2O <=> AMP + Diphosphate + L-Asparagine + L-Glutamate (R00578, EC 6.3.5.4). Catalysed by asparagine synthase (glutamine-hydrolysing): SY83_13645, SY83_20240.
L-Glutamate => L-Glutamine. ATP + L-Glutamate + Ammonia <=> ADP + Orthophosphate + L-Glutamine (R00253, EC 6.3.1.2). Catalysed by glutamine synthetase: SY83_18010, SY83_22295.
L-Glutamine => L-Glutamate. 2 L-Glutamate + NADP+ <=> L-Glutamine + 2-Oxoglutarate + NADPH + H+ (R00114, EC 1.4.1.13). Catalysed by glutamate synthase (NADPH) large chain: SY83_12770; glutamate synthase (NADPH) small chain: SY83_17550.
Glycine <=> L-Serine. 5,10-Methylenetetrahydrofolate + Glycine + H2O <=> Tetrahydrofolate + L-Serine (R00945, EC 2.1.2.1). Catalysed by glycine hydroxymethyltransferase: SY83_10665.
L-Serine => Pyruvate. L-Serine <=> Pyruvate + Ammonia (R00220, EC 4.3.1.19). Catalysed by threonine dehydratase: SY83_04450.
(S)-1-Pyrroline-5-carboxylate => L-Proline. L-Proline + NAD+ <=> (S)-1-Pyrroline-5-carboxylate + NADH + H+ (R01248, EC 1.5.1.2). Catalysed by pyrroline-5-carboxylate reductase: SY83_18310.
O-Phospho-L-serine => L-Cysteine. O-Phospho-L-serine + Hydrogen sulfide <=> L-Cysteine + Orthophosphate (R07274, EC 2.5.1.47). Catalysed by cysteine synthase: SY83_06380, SY83_22525.
L-Histidinol => L-Histidine. L-Histidinol + 2 NAD+ + H2O <=> L-Histidine + 2 NADH + 2 H+ (R01158, EC 1.1.1.23). Catalysed by histidinol dehydrogenase: SY83_11740.
L-Leucine <=> 4-Methyl-2-oxopentanoate. L-Leucine + 2-Oxoglutarate <=> 4-Methyl-2-oxopentanoate + L-Glutamate (R01090, EC 2.6.1.42). Catalysed by branched-chain amino acid aminotransferase: SY83_13945.

[Modules complete in this genome]
Lysine biosynthesis, DAP aminotransferase pathway, aspartate => lysine (M00527)
Valine/isoleucine biosynthesis, pyruvate => valine / 2-oxobutanoate => isoleucine (M00019)
Serine biosynthesis, glycerate-3P => serine (M00020)
Cysteine biosynthesis, serine => cysteine (M00021)
Shikimate pathway, phosphoenolpyruvate + erythrose-4P => chorismate (M00022)
Histidine biosynthesis, PRPP => histidine (M00026)
Ornithine biosynthesis, glutamate => ornithine (M00028)
Formaldehyde assimilation, ribulose monophosphate pathway (M00345)
Citrate cycle, first carbon oxidation, oxaloacetate => 2-oxoglutarate (M00010)
Glycolysis, core module involving three-carbon compounds (M00002)
PRPP biosynthesis, ribose-5P => PRPP (M00005)
Pentose phosphate pathway, non-oxidative phase, fructose-6P => ribose-5P (M00007)
Proline biosynthesis, glutamate => proline (M00015)
Methionine biosynthesis, aspartate => homoserine => methionine (M00017)
Threonine biosynthesis, aspartate => homoserine => threonine (M00018)
Isoleucine biosynthesis, threonine => 2-oxobutanoate => isoleucine (M00570)
Leucine biosynthesis, 2-oxoisovalerate => 2-oxoisocaproate (M00432)
Arginine biosynthesis, ornithine => arginine (M00844)
